One subsystem of AGORA 1.03 Pseudomonas aeruginosa NCGM2.S1, a genome-scale metabolic model of Pseudomonas aeruginosa NCGM2.S1: 22 reactions and 25 genes.

1. Methyltransferase
   5 Methyltetrahydropteroyltri L glutamate + S-Adenosyl-L-homocysteine + H+ <=> S-Adenosyl-L-methionine + Tetrahydropteroyltri L glutamate  (cytosol)
   Genes: 1089456.5.peg.2829

2. Adenosylhomocysteinase
   S-Adenosyl-L-homocysteine + H2O <=> Adenosine + L-homocysteine  (cytosol)
   Genes: 1089456.5.peg.5746

3. O-Acetyl-L-homoserine acetate-lyase
   O-Acetyl-L-homoserine + Reduced thioredoxin + thiosulfate(2-) <=> acetate + H+ + L-homocysteine + Sulfite + Oxidized thioredoxin  (cytosol)
   Genes: 1089456.5.peg.2435 or 1089456.5.peg.2438 or 1089456.5.peg.2818 or 1089456.5.peg.4216 or 1089456.5.peg.491

4. cysteine synthase (Thiosulfate)
   O-Acetyl-L-serine + Reduced thioredoxin + thiosulfate(2-) <=> acetate + L-cysteine + H+ + Sulfite + Oxidized thioredoxin  (cytosol)
   Genes: 1089456.5.peg.1698 or 1089456.5.peg.1902 or 1089456.5.peg.3728 or 1089456.5.peg.5780

5. Cysteine Desulfhydrase, EC 4.4.1.1, 4.4.1.28, 4.4.1.8
   L-cysteine + H2O => Hydrogen sulfide + Ammonium + pyruvate  (cytosol)
   Genes: 1089456.5.peg.5779

6. O-acetylhomoserine (thiol)-lyase, EC 2.5.1.49
   O-Acetyl-L-homoserine + Hydrogen sulfide => acetate + H+ + L-homocysteine  (cytosol)
   Genes: 1089456.5.peg.2435 or 1089456.5.peg.2438 or 1089456.5.peg.2818 or 1089456.5.peg.4216 or 1089456.5.peg.491

7. Cystathionine Beta-Synthase, EC 4.2.1.22
   L-homocysteine + L-serine => L-cystathionine + H2O  (cytosol)
   Genes: 1089456.5.peg.5780

8. Cystathionine G-Lyase, EC 4.4.1.1
   L-cystathionine + H2O => 2-Oxobutanoate + L-cysteine + Ammonium  (cytosol)
   Genes: 1089456.5.peg.5779

9. Methionine Synthase, EC 2.1.1.13
   5-Methyltetrahydrofolate + L-homocysteine => H+ + L-methionine + 5,6,7,8-Tetrahydrofolate  (cytosol)
   Genes: 1089456.5.peg.2736

10. Methionine Adenosyltransferase, EC 2.5.1.6
   ATP + H2O + L-methionine => S-Adenosyl-L-methionine + phosphate + Diphosphate  (cytosol)
   Genes: 1089456.5.peg.5625

11. 5 methyltetrahydropteroyltriglutamate homocysteine S methyltransferase
   5 Methyltetrahydropteroyltri L glutamate + L-homocysteine => L-methionine + Tetrahydropteroyltri L glutamate  (cytosol)
   Genes: 1089456.5.peg.2829

12. cysteine synthase, EC 2.5.1.47, 2.5.1.65
   O-Acetyl-L-serine + Hydrogen sulfide => acetate + L-cysteine + H+  (cytosol)
   Genes: 1089456.5.peg.1698 or 1089456.5.peg.1902 or 1089456.5.peg.3728 or 1089456.5.peg.5780

13. O-succinylhomoserine lyase (H2S), irreversible, EC 2.5.1.-, 2.5.1.48
   Hydrogen sulfide + O-Succinyl-L-homoserine => H+ + L-homocysteine + Succinate  (cytosol)
   Genes: 1089456.5.peg.4216 or 1089456.5.peg.491

14. sulfite reductase (NADPH2), EC 1.8.1.2
   3 H2O + Hydrogen sulfide + 3 NADP+ <=> 5 H+ + 3 NADPH + Sulfite  (cytosol)
   Genes: 1089456.5.peg.2728 or 1089456.5.peg.5316

15. 2-Hydroxy-3-keto-5-methylthiopentenyl-1-phosphate isomerase
   2-Hydroxy-3-keto-5-methylthiopentenyl-1-phosphate => 2,3-diketo-5-methylthio-1-phosphopentane  (cytosol)
   Genes: 1089456.5.peg.2565

16. Acireductone Synthase (Homo Sapiens)
   2,3-diketo-5-methylthio-1-phosphopentane + H2O => 1,2-Dihydroxy-5-(methylthio)pent-1-en-3-one + H+ + phosphate  (cytosol)
   Genes: 1089456.5.peg.2565

17. Acireductone Dixoygenase 1 (Homo Sapiens)
   1,2-Dihydroxy-5-(methylthio)pent-1-en-3-one + O2 => 2-keto-4-methylthiobutyrate + Formate + H+  (cytosol)
   Genes: 1089456.5.peg.2564

18. 2-keto-4-methylthiobutyrate transamination, EC 2.6.1.5, 2.6.1.57
   2-keto-4-methylthiobutyrate + L-glutamate(1-) => 2-Oxoglutarate + L-methionine  (cytosol)
   Genes: 1089456.5.peg.4967

19. homoserine O-trans-acetylase, EC 2.3.1.31
   Acetyl-CoA + L-homoserine <=> O-Acetyl-L-homoserine + CoA  (cytosol)
   Genes: 1089456.5.peg.5791

20. RE3009C
   Phosphoadenosine phosphosulfate + Reduced thioredoxin => 2 H+ + adenosine 3,5-bismonophosphate(4-) + Sulfite + Oxidized thioredoxin  (cytosol)
   Genes: 1089456.5.peg.2638 and 1089456.5.peg.2638

21. Serine acetyltransferase (EC 2.3.1.30)
   Acetyl-CoA + L-serine => O-Acetyl-L-serine + CoA  (cytosol)
   Genes: 1089456.5.peg.1936 or 1089456.5.peg.4985

22. L-Serine Ammonia-Lyase Ec:4.3.1.17
   L-serine => Ammonium + pyruvate  (cytosol)
   Genes: 1089456.5.peg.3438 or 1089456.5.peg.6131

Genes: 1089456.5.peg.2829, 1089456.5.peg.5746, 1089456.5.peg.2435, 1089456.5.peg.2438, 1089456.5.peg.2818, 1089456.5.peg.4216, 1089456.5.peg.491, 1089456.5.peg.5779, 1089456.5.peg.1698, 1089456.5.peg.1902, 1089456.5.peg.3728, 1089456.5.peg.5780, 1089456.5.peg.2564, 1089456.5.peg.2565, 1089456.5.peg.5791, 1089456.5.peg.5625, 1089456.5.peg.2736, 1089456.5.peg.2638, 1089456.5.peg.1936, 1089456.5.peg.4985, 1089456.5.peg.2728, 1089456.5.peg.5316, 1089456.5.peg.4967, 1089456.5.peg.3438, 1089456.5.peg.6131

Subsystem: Methionine and cysteine metabolism